Aminosugar metabolism in Streptococcus mutans TCI 92
Subsystem of AGORA2 Streptococcus mutans TCI 92, a genome-scale metabolic model of Streptococcus mutans TCI 92, version 2.01. It holds 12 reactions and 22 genes.

1. N-Acetylglucosamine Kinase (ACGAMK), EC 2.7.1.59
   N-acetyl-D-glucosamine + ATP → N-acetyl-D-glucosamine 6-phosphate(2-) + ADP + H+  (cytosol)

2. Phosphoacetylglucosamine Mutase (ACGAMPM), EC 5.4.2.3
   N-acetyl-D-glucosamine 6-phosphate(2-) ⇌ N-Acetyl-D-glucosamine 1-phosphate  (cytosol)
   Genes: WP_002263210.1 or K5K_RS0105595

3. UDP-N-Acetylglucosamine Diphosphorylase (UAGDP), EC 2.7.7.23
   N-Acetyl-D-glucosamine 1-phosphate + H+ + UTP → Diphosphate + UDP-N-acetyl-alpha-D-glucosamine(2-)  (cytosol)
   Genes: (K5K_RS0107380 and K5K_RS0107380) or (K5K_RS0106935 or I6L88_RS02030)

4. UDP-N-acetylglucosamine 2-epimerase (UAG2E), EC 5.1.3.14
   UDP-N-acetyl-alpha-D-glucosamine(2-) ⇌ UDP-N-acetyl-D-mannosamine  (cytosol)
   Genes: wecB or WP_019319480.1 or K5K_RS0106480

5. beta-1,4-N-acetylmannosaminyltransferase (UACMAMAT), EC 2.4.1.187
   UDP-N-acetyl-D-mannosamine + Undecaprenyl diphospho N-acetyl-glucosamine ⇌ N-Acetyl-beta-D-mannosaminyl-1,4-N-acetyl-D- glucosaminyldiphosphoundecaprenol + H+ + UDP  (cytosol)

6. UDP-N-acetyl-D-glucosamine 2-epimerase (Hydrolysis) (UAG2EMA), EC 3.2.1.183, 5.1.3.14, 5.1.3.7
   H2O + UDP-N-acetyl-alpha-D-glucosamine(2-) ⇌ N-acetyl-D-mannosamine + H+ + UDP  (cytosol)
   Genes: WP_019319480.1 or wecB or K5K_RS0106480

7. UDP-N-Acetylglucosamine 4-Epimerase (UAG4E), EC 5.1.3.7
   UDP-N-acetyl-alpha-D-glucosamine(2-) ⇌ UDP-N-acetyl-D-galactosamine(2-)  (cytosol)
   Genes: WP_002262881.1 or K5K_RS0109350 or WP_002279589.1 or K5K_RS0104010

8. UDP-N-acetylglucosamine 1-carboxyvinyltransferase (EC 2.5.1.7) (UAGCVT_r)
   Phosphoenolpyruvate + UDP-N-acetyl-alpha-D-glucosamine(2-) ⇌ phosphate + UDP-N-acetyl-3-O-(1-carboxyvinyl)-D-glucosamine  (cytosol)
   Genes: murA or K5K_RS0106870 or WP_002262980.1 or K5K_RS0107085

9. N-Acetylglucosamine-6-Phosphate Deacetylase (AGDC), EC 3.5.1.25
   N-acetyl-D-glucosamine 6-phosphate(2-) + H2O → Acetate + D-Glucosamine 6-phosphate  (cytosol)
   Genes: WP_011074509.1 or K5K_RS0101955

10. Glucosamine-6-Phosphate Deaminase (G6PDA), EC 3.5.99.6
   D-Glucosamine 6-phosphate + H2O → D-Fructose 6-phosphate + Ammonium  (cytosol)
   Genes: K5K_RS0102855 or nagB

11. Glutamine-Fructose-6-Phosphate Transaminase (GF6PTA), EC 2.6.1.16
   D-Fructose 6-phosphate + L-glutamine → D-Glucosamine 6-phosphate + L-glutamate  (cytosol)
   Genes: K5K_RS0105370 or K5K_RS0108260

12. UDPglucosamine 4-epimerase (G4E)
   UDP-glucosamine ⇌ UDP-galactosamine  (cytosol)
   Genes: K5K_RS0109350 or WP_002262881.1 or WP_002279589.1 or K5K_RS0104010

Genes: WP_002263210.1, K5K_RS0105595, WP_011074509.1, K5K_RS0101955, K5K_RS0109350, WP_002262881.1, WP_002279589.1, K5K_RS0104010, K5K_RS0102855, nagB, K5K_RS0105370, K5K_RS0108260, wecB, WP_019319480.1, K5K_RS0106480, murA, K5K_RS0106870, WP_002262980.1, K5K_RS0107085, K5K_RS0107380, K5K_RS0106935, I6L88_RS02030